D-Allulose Degradation (SMP0354507)

Organism: Escherichia coli O157:H7 str. Sakai
Category: Metabolite Pathway / Metabolic
Propagated by homology from SMP0000845

Description:
D-allose can be used as source of carbon for E.coli. D-allose is imported into E.coli by D-allose ABC transporter without phosphorylation. Allose-6-phosphate isomerase and allulose-6-phosphate 3-epimerase catalyze the remaining reactions resulting in D-allulose 6 phosphate and Beta-D-fructofuranose 6-phosphate respectively. Once Beta D fructofuranose 6-phosphate is synthesized, it can be used in the glycolysis and pyruvatedehydrogenase pathway.

References:
PMID 8265357, PMID 9278503, PMID 16738553, PMID 8576032, PMID 7610040